One subsystem of Rhodobacter_fbamdl_KBase_model (kbaseapps/FBAFileUtil), a genome-scale metabolic model of an organism or community that the file does not name: 25 reactions and 22 genes.
The model file names no subsystems; reactions are grouped by the subsystem or pathway that their identifiers have in BiGG, VMH, KEGG or MetaCyc, so a group may be only a fragment of its pathway.

1. Hexadecanoyl-[acyl-carrier protein]:malonyl-CoA, EC 1.3.1.9, 2.3.1.86
   H+ + NADH + (2E)-Hexadecenoyl-[acp] → hexadecanoyl-acp + NAD  (cytosol_0)
   Genes: RSP_2344 or RSP_1256 or RSP_3176

2. hexadecanoyl-ACP:[acyl-carrier-protein] transferase
   hexadecanoyl-acp + CoA ⇌ Palmitoyl-CoA + ACP  (cytosol_0)
   Genes: RSP_2682

3. malonyl-ACP:[acyl-carrier-protein] transferase, EC 2.3.1.39, 2.3.1.85, 2.3.1.86
   ACP + Malonyl-CoA ⇌ Malonyl-acyl-carrierprotein- + CoA  (cytosol_0)
   Genes: RSP_2682

4. butyryl-[acyl-carrier protein]:malonyl-[acyl-carrier-protein], EC 2.3.1.179, 2.3.1.180, 2.3.1.41
   Butyryl-ACP + H+ + Malonyl-acyl-carrierprotein- → ACP + CO2 + 3-Oxohexanoyl-[acp]  (cytosol_0)
   Genes: ((RSP_2777)) or ((RSP_3177))

5. (3R)-3-Hydroxyhexanoyl-[acyl-carrier-protein]:NADP+ oxidoreductase, EC 1.1.1.100, 2.3.1.85, 2.3.1.86
   NADP + D-3-Hydroxyhexanoyl-[acp] ⇌ H+ + 3-Oxohexanoyl-[acp] + NADPH  (cytosol_0)
   Genes: RSP_6005 or RSP_7370 or RSP_3062 or RSP_2363 or RSP_3888 or RSP_0610 or RSP_4004 or RSP_2029 or RSP_2371 or RSP_2461 or RSP_3440 or RSP_2039 or RSP_4006 or RSP_3963

6. acetyl-CoA:[acyl-carrier-protein] S-acetyltransferase, EC 2.3.1.179, 2.3.1.180, 2.3.1.38
   ACP + Acetyl-CoA ⇌ CoA + Acetyl-ACP  (cytosol_0)
   Genes: RSP_2777

7. Acyl-[acyl-carrier-protein]:malonyl-[acyl-carrier-protein], EC 2.3.1.179, 2.3.1.180, 2.3.1.41
   H+ + Malonyl-acyl-carrierprotein- + Acetyl-ACP → ACP + CO2 + Acetoacetyl-ACP  (cytosol_0)
   Genes: ((RSP_2777)) or ((RSP_3177))

8. (3R)-3-Hydroxybutanoyl-[acyl-carrier protein]:NADP+ oxidoreductase, EC 1.1.1.100, 2.3.1.85, 2.3.1.86
   NADP + (R)-3-Hydroxybutanoyl-[acyl-carrier protein] ⇌ H+ + Acetoacetyl-ACP + NADPH  (cytosol_0)
   Genes: RSP_6005 or RSP_7370 or RSP_3062 or RSP_2363 or RSP_3888 or RSP_0610 or RSP_4004 or RSP_2029 or RSP_2371 or RSP_2461 or RSP_3440 or RSP_2039 or RSP_4006 or RSP_3963

9. hexanoyl-[acyl-carrier protein]:malonyl-[acyl-carrier-protein], EC 2.3.1.179, 2.3.1.180, 2.3.1.41
   H+ + Hexanoyl-ACP + Malonyl-acyl-carrierprotein- → ACP + CO2 + 3-oxooctanoyl-acp  (cytosol_0)
   Genes: ((RSP_2777)) or ((RSP_3177))

10. (3R)-3-Hydroxyoctanoyl-[acyl-carrier-protein]:NADP+ oxidoreductase, EC 1.1.1.100, 2.3.1.85, 2.3.1.86
   (R)-3-Hydroxyoctanoyl-[acyl-carrier protein] + NADP ⇌ H+ + 3-oxooctanoyl-acp + NADPH  (cytosol_0)
   Genes: RSP_6005 or RSP_7370 or RSP_3062 or RSP_2363 or RSP_3888 or RSP_0610 or RSP_4004 or RSP_2029 or RSP_2371 or RSP_2461 or RSP_3440 or RSP_2039 or RSP_4006 or RSP_3963

11. dodecanoyl-[acyl-carrier-protein]:malonyl-[acyl-carrier-protein], EC 2.3.1.179, 2.3.1.180, 2.3.1.41
   H+ + Malonyl-acyl-carrierprotein- + Dodecanoyl-ACP → ACP + CO2 + 3-oxotetradecanoyl-acp  (cytosol_0)
   Genes: ((RSP_2777)) or ((RSP_3177))

12. (3R)-3-Hydroxytetradecanoyl-[acyl-carrier-protein]:NADP+, EC 1.1.1.100, 2.3.1.85, 2.3.1.86
   HMA + NADP ⇌ H+ + 3-oxotetradecanoyl-acp + NADPH  (cytosol_0)
   Genes: RSP_6005 or RSP_7370 or RSP_3062 or RSP_2363 or RSP_3888 or RSP_0610 or RSP_4004 or RSP_2029 or RSP_2371 or RSP_2461 or RSP_3440 or RSP_2039 or RSP_4006 or RSP_3963

13. Decanoyl-[acyl-carrier protein]:malonyl-[acyl-carrier-protein], EC 2.3.1.179, 2.3.1.180, 2.3.1.41
   Decanoyl-ACP + H+ + Malonyl-acyl-carrierprotein- → 3-oxododecanoyl-acp + ACP + CO2  (cytosol_0)
   Genes: ((RSP_2777)) or ((RSP_3177))

14. (3R)-3-Hydroxydodecanoyl-[acyl-carrier-protein]:NADP+ oxidoreductase, EC 1.1.1.100, 2.3.1.85, 2.3.1.86
   NADP + D-3-Hydroxydodecanoyl-[acp] ⇌ 3-oxododecanoyl-acp + H+ + NADPH  (cytosol_0)
   Genes: RSP_6005 or RSP_7370 or RSP_3062 or RSP_2363 or RSP_3888 or RSP_0610 or RSP_4004 or RSP_2029 or RSP_2371 or RSP_2461 or RSP_3440 or RSP_2039 or RSP_4006 or RSP_3963

15. Tetradecanoyl-[acyl-carrier protein]:malonyl-[acyl-carrier-protein], EC 2.3.1.179, 2.3.1.180, 2.3.1.41
   H+ + Malonyl-acyl-carrierprotein- + Myristoyl-ACP → ACP + 3-oxohexadecanoyl-acp + CO2  (cytosol_0)
   Genes: ((RSP_2777)) or ((RSP_3177))

16. (3R)-3-Hydroxypalmitoyl-[acyl-carrier-protein]:NADP+ oxidoreductase, EC 1.1.1.100, 2.3.1.85, 2.3.1.86
   R-3-hydroxypalmitoyl-acyl-carrierprotein- + NADP ⇌ 3-oxohexadecanoyl-acp + H+ + NADPH  (cytosol_0)
   Genes: RSP_6005 or RSP_7370 or RSP_3062 or RSP_2363 or RSP_3888 or RSP_0610 or RSP_4004 or RSP_2029 or RSP_2371 or RSP_2461 or RSP_3440 or RSP_2039 or RSP_4006 or RSP_3963

17. Octanoyl-[acyl-carrier protein]:malonyl-[acyl-carrier-protein], EC 2.3.1.179, 2.3.1.180, 2.3.1.41
   H+ + Malonyl-acyl-carrierprotein- + Octanoyl-ACP → ACP + CO2 + 3-oxodecanoyl-acp  (cytosol_0)
   Genes: ((RSP_2777)) or ((RSP_3177))

18. (3R)-3-Hydroxydecanoyl-[acyl-carrier-protein]:NADP+ oxidoreductase, EC 1.1.1.100, 2.3.1.85, 2.3.1.86
   (R)-3-Hydroxydecanoyl-[acyl-carrier protein] + NADP ⇌ H+ + 3-oxodecanoyl-acp + NADPH  (cytosol_0)
   Genes: RSP_6005 or RSP_7370 or RSP_3062 or RSP_2363 or RSP_3888 or RSP_0610 or RSP_4004 or RSP_2029 or RSP_2371 or RSP_2461 or RSP_3440 or RSP_2039 or RSP_4006 or RSP_3963

19. Dodecanoyl-[acyl-carrier protein]:malonyl-CoA, EC 1.3.1.9, 2.3.1.86
   H+ + (2E)-Dodecenoyl-[acp] + NADH → Dodecanoyl-ACP + NAD  (cytosol_0)
   Genes: RSP_2344 or RSP_1256 or RSP_3176

20. Butyryl-[acyl-carrier protein]:malonyl-CoA, EC 1.3.1.9, 2.3.1.86
   H+ + NADH + But-2-enoyl-[acyl-carrier protein] → Butyryl-ACP + NAD  (cytosol_0)
   Genes: RSP_2344 or RSP_1256 or RSP_3176

21. Octanoyl-[acyl-carrier protein]:malonyl-CoA, EC 1.3.1.9, 2.3.1.86
   (2E)-Octenoyl-[acp] + H+ + NADH → Octanoyl-ACP + NAD  (cytosol_0)
   Genes: RSP_2344 or RSP_1256 or RSP_3176

22. Tetradecanoyl-[acyl-carrier protein]:malonyl-CoA, EC 1.3.1.9, 2.3.1.86
   H+ + (2E)-Tetradecenoyl-[acp] + NADH → NAD + Myristoyl-ACP  (cytosol_0)
   Genes: RSP_2344 or RSP_1256 or RSP_3176

23. Acetyl-CoA:carbon-dioxide ligase (ADP-forming), EC 6.4.1.2
   ATP + H2CO3 + Acetyl-CoA ⇌ H+ + Phosphate + ADP + Malonyl-CoA  (cytosol_0)
   Genes: RSP_3722 or RSP_3720

24. Hexanoyl-[acyl-carrier protein]:malonyl-CoA, EC 1.3.1.9, 2.3.1.86
   H+ + NADH + (2E)-Hexenoyl-[acp] → Hexanoyl-ACP + NAD  (cytosol_0)
   Genes: RSP_2344 or RSP_1256 or RSP_3176

25. Decanoyl-[acyl-carrier protein]:malonyl-CoA, EC 1.3.1.9, 2.3.1.86
   (2E)-Decenoyl-[acp] + H+ + NADH → Decanoyl-ACP + NAD  (cytosol_0)
   Genes: RSP_2344 or RSP_1256 or RSP_3176

Genes: RSP_2344, RSP_1256, RSP_3176, RSP_6005, RSP_7370, RSP_3062, RSP_2363, RSP_3888, RSP_0610, RSP_4004, RSP_2029, RSP_2371, RSP_2461, RSP_3440, RSP_2039, RSP_4006, RSP_3963, RSP_2777, RSP_3177, RSP_2682, RSP_3722, RSP_3720

Subsystem: Fatty acid biosynthesis